L-glutamate degradation II in an organism or community that the file does not name
Subsystem of filtered-Reactions.tbl (DriesClose/Validation-PaRMMoSaHN), a genome-scale metabolic model of an organism or community that the file does not name. It holds 8 reactions and 2 genes.

reaction | equation | compartment | EC | gene rule | PMID
rxn00260_c0: L-Aspartate:2-oxoglutarate aminotransferase | 2-Oxoglutarate + L-Aspartate <=> L-Glutamate + Oxaloacetate | cytosol | 2.6.1.1 | KMAKEL_08250 | -
rxn00493_c0: L-Phenylalanine:2-oxoglutarate aminotransferase | 2-Oxoglutarate + L-Phenylalanine <=> L-Glutamate + Phenylpyruvate | cytosol | 2.6.1.1, 2.6.1.57, 2.6.1.27 | KMAKEL_08250 | -
rxn00527_c0: L-Tyrosine:2-oxoglutarate aminotransferase | 2-Oxoglutarate + L-Tyrosine <=> L-Glutamate + p-hydroxyphenylpyruvate | cytosol | 2.6.1.1 | KMAKEL_08250 | -
rxn00647_c0: L-Cysteine:2-oxoglutarate aminotransferase | 2-Oxoglutarate + L-Cysteine <=> L-Glutamate + Mercaptopyruvate | cytosol | 2.6.1.1 | KMAKEL_08250 | -
rxn01757_c0: L-Cysteate:2-oxoglutarate aminotransferase | 2-Oxoglutarate + L-Cysteate <=> L-Glutamate + 3-Sulfopyruvate | cytosol | 2.6.1.1 | KMAKEL_08250 | -
rxn01906_c0: 3-Sulfino-L-alanine:2-oxoglutarate aminotransferase | 2-Oxoglutarate + 3-Sulfinoalanine <=> L-Glutamate + 3-Sulfinopyruvate | cytosol | 2.6.1.1 | KMAKEL_08250 | -
rxn15507_c0: L-erythro-4-Hydroxyglutamate:2-oxoglutarate aminotransferase | 2-Oxoglutarate + (2S,4R)-2-amino-4-hydroxypentanedioate <=> L-Glutamate + (2R)-2-hydroxy-4-oxopentanedioate | cytosol | 2.6.1.1 | KMAKEL_08250 | -
rxn00347_c0: L-Aspartate ammonia-lyase | L-Aspartate => NH3 + Fumarate | cytosol | 4.3.1.1 | KMAKEL_05965 | -